Carbon fixation in photosynthetic organisms in Escherichia coli (strain UTI89 / UPEC)
Subsystem of Path2Models BMID000000141092, a genome-scale metabolic model of Escherichia coli (strain UTI89 / UPEC). It holds 20 reactions and 50 genes.
The model assigns no subsystems; reactions are grouped by the KEGG pathway of their KEGG reaction, so a group may be only a fragment of its pathway. Arrows are two-way because the pipeline did not curate directions.

1. D-fructose-1,6-bisphosphate D-glyceraldehyde-3-phosphate-lyase (glycerone-phosphate-forming) (MNXR2184_i), EC 4.1.2.13
   D-fructofuranose 1,6-bisphosphate(4-) <-> D-glyceraldehyde 3-phosphate + glycerone phosphate  (intracellular)
   Genes: UTI89_C2371 or UTI89_C3308 or UTI89_C4203 or UTI89_C4204 or MetaCyc_GHPQ_2509_MONOMER or MetaCyc_GHPQ_3968_MONOMER or MetaCyc_GHPQ_4166_MONOMER or MetaCyc_GHPQ_2353_MONOMER or MetaCyc_GHPQ_3283_MONOMER
   KEGG R01068, R01070

2. D-glyceraldehyde-3-phosphate:NAD+ oxidoreductase (phosphorylating) (MNXR2549_i), EC 1.2.1.12, 1.2.1.13, 1.2.1.59
   H(+) + NADH(2-) + 3-phosphonato-D-glyceroyl phosphate(4-) <-> D-glyceraldehyde 3-phosphate + NAD(+) + phosphate  (intracellular)
   Genes: UTI89_C1638 or UTI89_C1975 or MetaCyc_GHPQ_1625_MONOMER or MetaCyc_GHPQ_1960_MONOMER
   KEGG R01061

3. D-glyceraldehyde-3-phosphate aldose-ketose-isomerase (MNXR5115_i), EC 5.3.1.1
   glycerone phosphate <-> D-glyceraldehyde 3-phosphate  (intracellular)
   Genes: UTI89_C4503 or MetaCyc_GHPQ_4460_MONOMER
   KEGG R01015

4. Sedoheptulose-7-phosphate:D-glyceraldehyde-3-phosphate glycolaldehyde transferase (MNXR56324_i), EC 2.2.1.1
   sedoheptulose 7-phosphate(2-) + D-glyceraldehyde 3-phosphate <-> D-xylulose 5-phosphate(2-) + D-ribose 5-phosphate  (intracellular)
   Genes: UTI89_C2789 or UTI89_C3323 or UTI89_C4400 or MetaCyc_GHPQ_2770_MONOMER or MetaCyc_GHPQ_3298_MONOMER or MetaCyc_GHPQ_4359_MONOMER
   KEGG R01641

5. D-ribose-5-phosphate aldose-ketose-isomerase (MNXR55894_i), EC 5.3.1.20, 5.3.1.6
   D-ribulose 5-phosphate(2-) <-> D-ribose 5-phosphate  (intracellular)
   Genes: UTI89_C3300 or UTI89_C4685 or MetaCyc_GHPQ_3275_MONOMER or MetaCyc_GHPQ_4638_MONOMER
   KEGG R01056

6. D-Ribulose-5-phosphate 3-epimerase (MNXR4653_i), EC 5.1.3.1
   D-xylulose 5-phosphate(2-) <-> D-ribulose 5-phosphate(2-)  (intracellular)
   Genes: UTI89_C3884 or MetaCyc_GHPQ_3847_MONOMER
   KEGG R01529

7. ATP:D-ribulose-5-phosphate 1-phosphotransferase (MNXR8268_i), EC 2.7.1.19
   H(+) + D-ribulose 1,5-bisphosphate(4-) + ADP <-> D-ribulose 5-phosphate(2-) + ATP  (intracellular)
   Genes: UTI89_C3858 or MetaCyc_GHPQ_3821_MONOMER
   KEGG R01523

8. D-Fructose 6-phosphate:D-glyceraldehyde-3-phosphate glycolaldehyde transferase (MNXR35646_i), EC 2.2.1.1
   D-xylulose 5-phosphate(2-) + D-erythrose 4-phosphate(2-) <-> D-glyceraldehyde 3-phosphate + beta-D-fructofuranose 6-phosphate(2-)  (intracellular)
   Genes: UTI89_C2789 or UTI89_C3323 or UTI89_C4400 or MetaCyc_GHPQ_2770_MONOMER or MetaCyc_GHPQ_3298_MONOMER or MetaCyc_GHPQ_4359_MONOMER
   KEGG R01067, R01830

9. D-glyceraldehyde-3-phosphate:NADP+ oxidoreductase (phosphorylating) (MNXR2550_i), EC 1.2.1.13, 1.2.1.59
   H(+) + 3-phosphonato-D-glyceroyl phosphate(4-) + NADPH <-> NADP(+) + D-glyceraldehyde 3-phosphate + phosphate  (intracellular)
   Genes: UTI89_C1638 or UTI89_C1975
   KEGG R01063

10. (S)-Malate:NADP+ oxidoreductase(oxaloacetate-decarboxylating) (MNXR3471_i), EC 1.1.1.38, 1.1.1.39, 1.1.1.40, 4.1.1.3
   CO(2) + pyruvate + NADPH <-> NADP(+) + (S)-malate  (intracellular)
   Genes: UTI89_C2787 or MetaCyc_GHPQ_2768_MONOMER
   KEGG R00216

11. (S)-malate:NAD+ oxidoreductase (MNXR3464_i), EC 1.1.1.299, 1.1.1.37, 1.1.1.38
   H(+) + NADH(2-) + oxaloacetate <-> NAD(+) + (S)-malate  (intracellular)
   Genes: UTI89_C3667 or MetaCyc_GHPQ_3641_MONOMER
   KEGG R00342

12. (S)-malate:NAD+ oxidoreductase (decarboxylating) (MNXR3470_i), EC 1.1.1.38, 1.1.1.39, 1.1.1.40, 4.1.1.3
   NAD(+) + (S)-malate <-> NADH(2-) + CO(2) + pyruvate  (intracellular)
   Genes: UTI89_C1697 or UTI89_C2787 or MetaCyc_GHPQ_1684_MONOMER
   KEGG R00214

13. ATP:oxaloacetate carboxy-lyase (transphosphorylating;phosphoenolpyruvate-forming) (MNXR4383_i), EC 4.1.1.49
   CO(2) + ADP + phosphoenolpyruvate <-> ATP + oxaloacetate  (intracellular)
   Genes: UTI89_C3903 or UTI89_C4547 or MetaCyc_GHPQ_3866_MONOMER
   KEGG R00341

14. L-Aspartate:2-oxoglutarate aminotransferase (MNXR32641_i), EC 2.6.1.1
   oxaloacetate + L-glutamate <-> 2-oxoglutarate + L-aspartate(1-)  (intracellular)
   Genes: UTI89_C1000 or UTI89_C2572 or MetaCyc_GHPQ_2693_MONOMER
   KEGG R00355

15. L-Alanine:2-oxoglutarate aminotransferase (MNXR32635_i), EC 2.6.1.2
   pyruvate + L-glutamate <-> 2-oxoglutarate + L-alanine zwitterion  (intracellular)
   Genes: UTI89_C2572 or UTI89_C1000 or MetaCyc_GHPQ_2554_MONOMER
   KEGG R00258

16. phosphate:oxaloacetate carboxy-lyase (adding phosphate;phosphoenolpyruvate-forming) (MNXR4381_i), EC 4.1.1.31
   H(+) + oxaloacetate + phosphate <-> CO(2) + H2O + phosphoenolpyruvate  (intracellular)
   Genes: UTI89_C4547 or UTI89_C3903
   KEGG R00345

17. (S)-malate:NADP+ oxidoreductase (MNXR3468_i), EC 1.1.1.299, 1.1.1.82
   H(+) + oxaloacetate + NADPH <-> NADP(+) + (S)-malate  (intracellular)
   Genes: UTI89_C3667
   KEGG R00343

18. D-Fructose-1,6-bisphosphate 1-phosphohydrolase (MNXR39683_i), EC 3.1.3.11
   H2O + D-fructofuranose 1,6-bisphosphate(4-) <-> beta-D-fructofuranose 6-phosphate(2-) + phosphate  (intracellular)
   Genes: UTI89_C4509 or UTI89_C4836 or UTI89_C1916 or UTI89_C4499 or MetaCyc_GHPQ_4466_MONOMER or MetaCyc_GHPQ_4789_MONOMER
   KEGG R00762, R04780

19. Sedoheptulose 1,7-bisphosphate D-glyceraldehyde-3-phosphate-lyase (MNXR2186_i), EC 4.1.2.-, 4.1.2.13
   D-erythrose 4-phosphate(2-) + glycerone phosphate <-> sedoheptulose 1,7-bisphosphate(4-)  (intracellular)
   Genes: UTI89_C2371 or UTI89_C3308 or UTI89_C4203 or UTI89_C4204
   KEGG R01829

20. ATP:3-phospho-D-glycerate 1-phosphotransferase (MNXR4189_i), EC 2.7.2.3
   3-phosphonato-D-glyceroyl phosphate(4-) + ADP <-> 3-phospho-D-glycerate + ATP  (intracellular)
   Genes: UTI89_C3309 or MetaCyc_GHPQ_3284_MONOMER
   KEGG R01512